One subsystem of ecModel (SysBioChalmers/EnzymeConstrained_humanModels), a genome-scale metabolic model of Homo sapiens: 40 reactions and 14 genes.

1. (arm)
   CO2 + H2O → pmet_HMR_3955  (cytosol)
   Genes: CA9 or CA14 or NAE1 or CA5B or CA5A or CA13

2. (No1)
   6.6138e-11 prot_Q16790 [extracellular] + pmet_HMR_3955 [cytosol] → H+ [cytosol] + HCO3- [cytosol]
   Genes: CA9

3. (No2)
   6.6138e-11 prot_Q9ULX7 [extracellular] + pmet_HMR_3955 [cytosol] → H+ [cytosol] + HCO3- [cytosol]
   Genes: CA14

4. (No3)
   6.6138e-11 prot_Q13564 [extracellular] + pmet_HMR_3955 [cytosol] → H+ [cytosol] + HCO3- [cytosol]
   Genes: NAE1

5. (No4)
   6.6138e-11 prot_Q9Y2D0 [extracellular] + pmet_HMR_3955 [cytosol] → H+ [cytosol] + HCO3- [cytosol]
   Genes: CA5B

6. (No5)
   6.6138e-11 prot_P35218 [extracellular] + pmet_HMR_3955 [cytosol] → H+ [cytosol] + HCO3- [cytosol]
   Genes: CA5A

7. (No6)
   6.6138e-11 prot_Q8N1Q1 [extracellular] + pmet_HMR_3955 [cytosol] → H+ [cytosol] + HCO3- [cytosol]
   Genes: CA13

8. (arm)
   2 H2O2 → pmet_HMR_3984  (peroxisome)
   Genes: CAT or ABTB2

9. (No1)
   2.5602e-09 prot_P04040 [extracellular] + pmet_HMR_3984 [peroxisome] → 2 H2O [peroxisome] + O2 [peroxisome]
   Genes: CAT

10. (No2)
   pmet_HMR_3984 [peroxisome] + 2.5602e-09 prot_Q8N961 [extracellular] → 2 H2O [peroxisome] + O2 [peroxisome]
   Genes: ABTB2

11. (arm)
   H2O2 + methanol → pmet_HMR_4201  (cytosol)
   Genes: PRDX6 or CAT

12. (No1)
   2.9026e-07 prot_P30041 [extracellular] + pmet_HMR_4201 [cytosol] → formaldehyde [cytosol] + 2 H2O [cytosol]
   Genes: PRDX6

13. (No2)
   1.2801e-09 prot_P04040 [extracellular] + pmet_HMR_4201 [cytosol] → formaldehyde [cytosol] + 2 H2O [cytosol]
   Genes: CAT

14. (arm)
   methanol + NAD+ → pmet_HMR_4202  (cytosol)
   Genes: ADHFE1 or ADH6 or PTGR3 or ADH5 or ADH4

15. (No1)
   0.0064977 prot_Q8IWW8 [extracellular] + pmet_HMR_4202 [cytosol] → formaldehyde [cytosol] + H+ [cytosol] + NADH [cytosol]
   Genes: ADHFE1

16. (No2)
   0.00038742 prot_P28332 [extracellular] + pmet_HMR_4202 [cytosol] → formaldehyde [cytosol] + H+ [cytosol] + NADH [cytosol]
   Genes: ADH6

17. (No3)
   0.00057249 prot_Q8N4Q0 [extracellular] + pmet_HMR_4202 [cytosol] → formaldehyde [cytosol] + H+ [cytosol] + NADH [cytosol]
   Genes: PTGR3

18. (No4)
   1.5288e-07 prot_P11766 [extracellular] + pmet_HMR_4202 [cytosol] → formaldehyde [cytosol] + H+ [cytosol] + NADH [cytosol]
   Genes: ADH5

19. (No5)
   0.00038742 prot_P08319 [extracellular] + pmet_HMR_4202 [cytosol] → formaldehyde [cytosol] + H+ [cytosol] + NADH [cytosol]
   Genes: ADH4

20. (arm)
   CO2 + H2O → pmet_HMR_5406  (cytosol)
   Genes: CA9 or CA14 or NAE1 or CA5B or CA5A or CA13

21. (No1)
   6.6138e-11 prot_Q16790 [extracellular] + pmet_HMR_5406 [cytosol] → carbonate [cytosol]
   Genes: CA9

22. (reversible) (arm)
   carbonate → pmet_HMR_5406_REV  (cytosol)
   Genes: CA9 or CA14 or NAE1 or CA5B or CA5A or CA13

23. (reversible) (No1)
   6.6138e-11 prot_Q16790 [extracellular] + pmet_HMR_5406_REV [cytosol] → CO2 [cytosol] + H2O [cytosol]
   Genes: CA9

24. (reversible) (No2)
   6.6138e-11 prot_Q9ULX7 [extracellular] + pmet_HMR_5406_REV [cytosol] → CO2 [cytosol] + H2O [cytosol]
   Genes: CA14

25. (reversible) (No3)
   6.6138e-11 prot_Q13564 [extracellular] + pmet_HMR_5406_REV [cytosol] → CO2 [cytosol] + H2O [cytosol]
   Genes: NAE1

26. (reversible) (No4)
   6.6138e-11 prot_Q9Y2D0 [extracellular] + pmet_HMR_5406_REV [cytosol] → CO2 [cytosol] + H2O [cytosol]
   Genes: CA5B

27. (reversible) (No5)
   6.6138e-11 prot_P35218 [extracellular] + pmet_HMR_5406_REV [cytosol] → CO2 [cytosol] + H2O [cytosol]
   Genes: CA5A

28. (reversible) (No6)
   6.6138e-11 prot_Q8N1Q1 [extracellular] + pmet_HMR_5406_REV [cytosol] → CO2 [cytosol] + H2O [cytosol]
   Genes: CA13

29. (No2)
   6.6138e-11 prot_Q9ULX7 [extracellular] + pmet_HMR_5406 [cytosol] → carbonate [cytosol]
   Genes: CA14

30. (No3)
   6.6138e-11 prot_Q13564 [extracellular] + pmet_HMR_5406 [cytosol] → carbonate [cytosol]
   Genes: NAE1

31. (No4)
   6.6138e-11 prot_Q9Y2D0 [extracellular] + pmet_HMR_5406 [cytosol] → carbonate [cytosol]
   Genes: CA5B

32. (No5)
   6.6138e-11 prot_P35218 [extracellular] + pmet_HMR_5406 [cytosol] → carbonate [cytosol]
   Genes: CA5A

33. (No6)
   6.6138e-11 prot_Q8N1Q1 [extracellular] + pmet_HMR_5406 [cytosol] → carbonate [cytosol]
   Genes: CA13

34. (arm)
   CO2 + H2O → pmet_HMR_8751  (mitochondria)
   Genes: CA5B or CA5A

35. (No1)
   6.6138e-11 prot_Q9Y2D0 [extracellular] + pmet_HMR_8751 [mitochondria] → carbonate [mitochondria]
   Genes: CA5B

36. (reversible) (arm)
   carbonate → pmet_HMR_8751_REV  (mitochondria)
   Genes: CA5B or CA5A

37. (reversible) (No1)
   6.6138e-11 prot_Q9Y2D0 [extracellular] + pmet_HMR_8751_REV [mitochondria] → CO2 [mitochondria] + H2O [mitochondria]
   Genes: CA5B

38. (reversible) (No2)
   6.6138e-11 prot_P35218 [extracellular] + pmet_HMR_8751_REV [mitochondria] → CO2 [mitochondria] + H2O [mitochondria]
   Genes: CA5A

39. (No2)
   6.6138e-11 prot_P35218 [extracellular] + pmet_HMR_8751 [mitochondria] → carbonate [mitochondria]
   Genes: CA5A

40. (No1)
   H2O2 [lysosome] + methanol [lysosome] + 2.9026e-07 prot_P30041 [extracellular] → formaldehyde [lysosome] + 2 H2O [lysosome]
   Genes: PRDX6

Genes: CA9, CA14, NAE1, CA5B, CA5A, CA13, CAT, ABTB2, PRDX6, ADHFE1, ADH6, PTGR3, ADH5, ADH4

Subsystem: Miscellaneous